AGORA2 Enterococcus faecalis B3196: Pyrimidine catabolism
Organism: Enterococcus faecalis B3196
16 reactions and 12 genes.

reaction | equation | compartment | EC | gene rule | PMID
CSND: Cytosine Deaminase | cytosine + H2O + H+ => Ammonium + uracil | cytosol | 3.5.4.1 | SOY_RS20175 or SOY_RS08575 or SOY_RS08580 or SOY_RS20230 | -
PYNP2r: Pyrimidine-Nucleoside Phosphorylase (Uracil) | phosphate + Uridine <=> alpha-D-Ribose 1-phosphate + uracil | cytosol | 2.4.2.2, 2.4.2.3 | SOY_RS04925 | -
PYNP1r: pyrimidine nucleoside phosphorylase cytosine | cytosine + alpha-D-Ribose 1-phosphate <=> Cytidine + phosphate | cytosol | 2.4.2.2 | SOY_RS04925 | -
CYTD: Cytidine Deaminase | Cytidine + H2O + H+ => Ammonium + Uridine | cytosol | 3.5.4.5 | SOY_RS04935 | -
DCMPDA: DCMP Deaminase | dCMP + H2O + H+ <=> dUMP + Ammonium | cytosol | 3.5.4.12 | SOY_RS14970 | -
NTD1: 5-Nucleotidase (dUMP) | dUMP + H2O => Deoxyuridine + phosphate | cytosol | 3.1.3.5, 3.1.3.89 | SOY_RS04595 | -
DHORDnad: NAD dependent dihydoorotic acid dehydrogenase | (S)-dihydroorotate + NAD+ => H+ + NADH + Orotate | cytosol | - | 1157396.3.1737_11.peg or 1157396.3.1738_10.peg | -
DHPM1: Dihydropyrimidinase (5, 6-Dihydrouracil) | 5,6-dihydrouracil + H2O => N-carbamoyl-beta-alaninate + H+ | cytosol | 3.5.2.2 | SOY_RS15425 | -
DHPM2: Dihydropyrimidinase (Dihydrothymine) | 5,6-dihydrothymine + H2O => 3-Ureidoisobutyrate + H+ | cytosol | 3.5.2.2 | SOY_RS15425 | -
DUTPDP: DUTP Diphosphatase | dUTP + H2O => dUMP + H+ + Diphosphate | cytosol | 3.6.1.-, 3.6.1.23, 3.6.1.9 | SOY_RS04490 | -
MCSNAH1r: 5-Methylcytosine aminohydrolase | 5-Methylcytosine + H2O + H+ => Ammonium + Thymine | cytosol | 3.5.4.1 | SOY_RS08575 or SOY_RS08580 or SOY_RS20175 or SOY_RS20230 | -
NTD2: 5-Nucleotidase (UMP) | H2O + UMP => phosphate + Uridine | cytosol | 3.1.3.5 | SOY_RS04595 | -
NTD3: 5-Nucleotidase (dCMP) | dCMP + H2O => Deoxycytidine + phosphate | cytosol | 3.1.3.5, 3.1.3.89 | SOY_RS04595 | -
DCYTD: Deoxycytidine Deaminase | Deoxycytidine + H2O + H+ => Deoxyuridine + Ammonium | cytosol | 3.5.4.5 | SOY_RS04935 | -
NTD4: 5-Nucleotidase (CMP) | CMP + H2O => Cytidine + phosphate | cytosol | 3.1.3.5, 3.1.3.91 | SOY_RS04595 | -
NTD5: 5-Nucleotidase (dTMP) | dTMP + H2O => phosphate + Thymidine | cytosol | 3.1.3.35, 3.1.3.5, 3.1.3.89 | SOY_RS04595 | -

Genes: SOY_RS20175, SOY_RS08575, SOY_RS08580, SOY_RS20230, SOY_RS04935, SOY_RS14970, 1157396.3.1737_11.peg, 1157396.3.1738_10.peg, SOY_RS15425, SOY_RS04490, SOY_RS04595, SOY_RS04925